Path2Models BMID000000142743: Taurine and hypotaurine metabolism
Organism: Clostridium botulinum (strain 230613 / Type F)
5 reactions and 10 genes.
The model assigns no subsystems; reactions are grouped by the KEGG pathway of their KEGG reaction, so a group may be only a fragment of its pathway. Arrows are two-way because the pipeline did not curate directions.

reaction | equation | compartment | EC | gene rule | PMID
L-glutamate:NAD+ oxidoreductase (deaminating) | H2O + NAD(+) + L-glutamate ⇌ H(+) + NADH(2-) + NH4(+) + 2-oxoglutarate | intracellular | 1.4.1.2, 1.4.1.3, 1.4.1.4 | CBF_1785 or CBF_1066 or CBF_1704 or CBF_1778 or CBF_2444 or CBF_3456 | -
acetyl-CoA:phosphate acetyltransferase | CoA + acetyl phosphate(2-) ⇌ acetyl-CoA(4-) + phosphate | intracellular | 2.3.1.8 | CBF_2134 or CBF_2508 | -
3-Sulfo-L-alanine carboxy-lyase (taurine-forming) | H(+) + L-cysteate(1-) ⇌ CO(2) + taurine | intracellular | 4.1.1.-, 4.1.1.15, 4.1.1.29 | CBF_1964 | -
3-Sulfino-L-alanine carboxy-lyase | H(+) + 3-sulfino-L-alanine ⇌ CO(2) + hypotaurine zwitterion | intracellular | 4.1.1.15, 4.1.1.29 | CBF_1964 | -
ATP:acetate phosphotransferase | acetyl phosphate(2-) + ADP ⇌ acetate + ATP | intracellular | 2.7.2.1, 2.7.2.15 | CBF_2507 | -